GCF_000154205.1_ASM15420v1_genomic (zimmmermann-kogadeeva-group/GEMsembler): genome-scale metabolic model of an organism or community that the file does not name
File BU_gapseq.xml.gz in the GitHub repository zimmmermann-kogadeeva-group/GEMsembler.
gapseq version: 1.1 8d4d2ce; Sequence DB md5sum: 1139b8e (2021-06-02, Bacteria)

The model has 1891 reactions, 1520 metabolites and 656 genes. Metabolites by compartment: cytosol 1332, extracellular space 179, periplasm 9.

Subsystems (reactions, genes):
- Reactions with no subsystem: 410, 80
- Exchange and demand reactions: 174, 0
- palmitate biosynthesis II (type II fatty acid synthase): 89, 8
- stearate biosynthesis II (bacteria and plants): 89, 8
- MUC-GLYCAN DEG: 74, 14
- anteiso-branched-chain fatty acid biosynthesis: 57, 11
- odd iso-branched-chain fatty acid biosynthesis: 57, 11
- even iso-branched-chain fatty acid biosynthesis: 57, 11
- palmitoleate biosynthesis I (from (5Z)-dodec-5-enoate): 56, 7
- tetradecanoate biosynthesis (mitochondria): 55, 8
- mycolate biosynthesis: 54, 9
- fatty acid elongation -- saturated: 53, 7
- streptorubin B biosynthesis: 52, 6
- 8-amino-7-oxononanoate biosynthesis I: 51, 9
- suberin monomers biosynthesis: 50, 3
- (5Z)-dodecenoate biosynthesis I: 50, 6
- gondoate biosynthesis (anaerobic): 50, 6
- oleate biosynthesis IV (anaerobic): 50, 6
- (5Z)-dodecenoate biosynthesis II: 50, 6
- octanoyl-[acyl-carrier protein] biosynthesis (mitochondria, yeast): 49, 7
- cutin biosynthesis: 47, 1
- stearate biosynthesis I (animals and fungi): 47, 1
- sporopollenin precursors biosynthesis: 47, 1
- cis-vaccenate biosynthesis: 45, 7
- glycolysis I (from glucose 6-phosphate): 43, 16
- glycolysis III (from glucose): 42, 16
- stearate biosynthesis III (fungi): 42, 7
- palmitate biosynthesis I (type I fatty acid synthase): 40, 9
- glycolysis II (from fructose 6-phosphate): 39, 15
- mixed acid fermentation: 39, 15
- oleate biosynthesis I (plants): 39, 2
- stachyose degradation: 37, 5
- BIFIDOSHUNT2: 36, 14
- pyrimidine deoxyribonucleotides de novo biosynthesis I: 35, 32
- heterolactic fermentation: 35, 16
- Bifidobacterium shunt: 35, 14
- fatty acid biosynthesis initiation (type I): 35, 9
- capsaicin biosynthesis: 35, 2
- long chain fatty acid ester synthesis (engineered): 34, 2
- formaldehyde assimilation II (assimilatory RuMP Cycle): 34, 8
- sphingosine and sphingosine-1-phosphate metabolism: 34, 4
- phytol degradation: 34, 2
- pyrimidine deoxyribonucleotides de novo biosynthesis III: 33, 31
- pyrimidine deoxyribonucleotides de novo biosynthesis II: 33, 4
- octane oxidation: 33, 1
- oleate beta-oxidation: 33, 1
- long-chain fatty acid activation: 33, 1
- wax esters biosynthesis II: 33, 1
- gamma-linolenate biosynthesis II (animals): 33, 1
- linoleate biosynthesis II (animals): 33, 1
- fatty acid alpha-oxidation II: 33, 1
- ceramide degradation by alpha-oxidation: 33, 1
- phosphatidylcholine acyl editing: 33, 1
- 6-gingerol analog biosynthesis (engineered): 33, 1
- alkane biosynthesis II: 33, 1
- icosapentaenoate biosynthesis II (6-desaturase, mammals): 33, 1
- fatty acid salvage: 33, 1
- ceramide and sphingolipid recycling and degradation (yeast): 33, 1
- icosapentaenoate biosynthesis III (8-desaturase, mammals): 33, 1
- tunicamycin biosynthesis: 30, 3
- methylaspartate cycle: 30, 14
- melibiose degradation: 30, 3
- TCA cycle I (prokaryotic): 29, 8
- inosine 5'-phosphate degradation: 28, 3
- adenosine nucleotides degradation II: 28, 3
- reductive TCA cycle I: 28, 13
- TCA cycle VII (acetate-producers): 28, 10
- partial TCA cycle (obligate autotrophs): 27, 7
- 1,3-propanediol biosynthesis (engineered): 27, 7
- formaldehyde assimilation III (dihydroxyacetone cycle): 27, 9
- pyridine nucleotide cycling (plants): 26, 7
- guanosine nucleotides degradation III: 26, 2
- TCA cycle IV (2-oxoglutarate decarboxylase): 26, 9
- TCA cycle V (2-oxoglutarate synthase): 26, 10
- TCA cycle VI (Helicobacter): 26, 10
- Rubisco shunt: 25, 9
- petroselinate biosynthesis: 25, 6
- glycogen degradation I: 24, 14
- gluconeogenesis I: 23, 19
- Calvin-Benson-Bassham cycle: 23, 8
- pyrimidine deoxyribonucleotides biosynthesis from CTP: 22, 31
- L-glutamine biosynthesis III: 22, 8
- pyrimidine ribonucleosides salvage I: 22, 1
- adenosine deoxyribonucleotides de novo biosynthesis II: 21, 2
- guanosine deoxyribonucleotides de novo biosynthesis II: 21, 2
- glycolysis V (Pyrococcus): 21, 10
- glycogen degradation II: 21, 9
- FOLATE-SYN-GS1: 21, 7
- pyrimidine deoxyribonucleotides de novo biosynthesis IV: 20, 30
- NAD(P)/NADPH interconversion: 20, 8
- adenine and adenosine salvage III: 20, 3
- gluconeogenesis III: 20, 13
- L-methionine biosynthesis I: 20, 8
- homocysteine and cysteine interconversion: 20, 7
- bacterial bioluminescence: 20, 1
- tRNA charging: 20, 21
- L-isoleucine biosynthesis IV: 19, 7
- NAD/NADP-NADH/NADPH cytosolic interconversion (yeast): 19, 3
- guanosine ribonucleotides de novo biosynthesis: 19, 4
- sucrose biosynthesis II: 19, 6
- reductive TCA cycle II: 19, 12
- TCA cycle II (plants and fungi): 19, 8
- TCA cycle III (animals): 19, 8
- pentose phosphate pathway (non-oxidative branch) II: 19, 7
- L-methionine biosynthesis II (plants): 19, 7
- aerobic respiration I (cytochrome c): 19, 9
- aerobic respiration III (alternative oxidase pathway): 19, 9
- UTP and CTP dephosphorylation I: 18, 30
- guanine and guanosine salvage: 18, 2
- NAD salvage pathway III (to nicotinamide riboside): 17, 3
- UTP and CTP de novo biosynthesis: 17, 3
- guanosine deoxyribonucleotides de novo biosynthesis I: 17, 1
- adenosine deoxyribonucleotides de novo biosynthesis: 17, 1
- adenosine nucleotides degradation I: 17, 2
- anaerobic energy metabolism (invertebrates, cytosol): 17, 9
- (S)-lactate fermentation to propanoate, acetate and hydrogen: 17, 15
- L-isoleucine biosynthesis I (from threonine): 16, 4
- L-isoleucine biosynthesis II: 16, 4
- cellulose degradation II (fungi): 16, 22
- firefly bioluminescence: 16, 21
- Entner-Doudoroff pathway III (semi-phosphorylative): 16, 10
- folate transformations II: 16, 7
- purine ribonucleosides degradation: 16, 3
- phosphatidylethanolamine biosynthesis I: 16, 1
- L-isoleucine biosynthesis III: 15, 3
- L-valine biosynthesis: 15, 3
- alpha-tomatine degradation: 15, 20
- linamarin degradation: 15, 20
- coumarin biosynthesis (via 2-coumarate): 15, 20
- lotaustralin degradation: 15, 20
- linustatin bioactivation: 15, 20
- neolinustatin bioactivation: 15, 20
- pyrimidine deoxyribonucleotides dephosphorylation: 15, 2
- ppGpp biosynthesis: 15, 3
- guanosine nucleotides degradation II: 15, 1
- guanosine nucleotides degradation I: 15, 1
- adenine and adenosine salvage I: 15, 2
- seleno-amino acid biosynthesis (plants): 15, 9
- N10-formyl-tetrahydrofolate biosynthesis: 15, 6
- NADH to cytochrome bd oxidase electron transfer I: 15, 9
- CMP phosphorylation: 14, 2
- purine deoxyribonucleosides salvage: 14, 2
- L-lysine biosynthesis IV: 14, 5
- D-galactose degradation I (Leloir pathway): 14, 8
- pentose phosphate pathway (non-oxidative branch): 14, 3
- lactose degradation II: 14, 7
- xyloglucan degradation II (exoglucanase): 14, 7
- oleate biosynthesis II (animals and fungi): 14, 0
- pyruvate fermentation to isobutanol (engineered): 13, 3
- peptidoglycan recycling I: 13, 4
- pyrimidine deoxyribonucleotide phosphorylation: 13, 1
- Entner-Doudoroff pathway II (non-phosphorylative): 13, 8
- purine nucleobases degradation II (anaerobic): 13, 11
- pyridoxal 5'-phosphate biosynthesis I: 13, 8
- incomplete reductive TCA cycle: 13, 11
- PWY-8086-GS: 13, 12
- methylerythritol phosphate pathway I: 13, 8
- methylerythritol phosphate pathway II: 13, 8
- xanthine and xanthosine salvage: 13, 2
- adenine and adenosine salvage V: 13, 2
- purine deoxyribonucleosides degradation II: 13, 2
- purine deoxyribonucleosides degradation I: 13, 2
- NADH to cytochrome bo oxidase electron transfer I: 13, 7
- succinate to cytochrome c oxidase via plastocyanin: 13, 7
- Fe(II) oxidation: 13, 7
- UMP biosynthesis II: 12, 14
- C4 photosynthetic carbon assimilation cycle, NAD-ME type: 12, 13
- C4 photosynthetic carbon assimilation cycle, PEPCK type: 12, 13
- L-lysine biosynthesis V: 12, 3
- sucrose degradation III (sucrose invertase): 12, 11
- sucrose degradation II (sucrose synthase): 12, 2
- sucrose degradation IV (sucrose phosphorylase): 12, 2
- muropeptide degradation: 12, 2
- glutathione degradation (DUG pathway-yeast): 12, 2
- starch degradation V: 12, 4
- LNT-DEGRADATION: 12, 8
- salinosporamide A biosynthesis: 12, 2
- fatty acid biosynthesis initiation I: 12, 6
- EXC-STARCH-N27: 11, 33
- Dummy subsystem: 11, 4
- L-arginine biosynthesis III (via N-acetyl-L-citrulline): 11, 15
- coenzyme B biosynthesis: 11, 2
- pyruvate fermentation to propanoate I: 11, 10
- formaldehyde assimilation I (serine pathway): 11, 9
- PEPTIDOGLYCANSYN-PWY2: 11, 8
- L-phenylalanine degradation IV (mammalian, via side chain): 11, 9
- starch biosynthesis: 11, 3
- D-galacturonate degradation I: 11, 7
- pentose phosphate pathway (partial): 11, 2
- L-histidine biosynthesis: 11, 8
- arsenic detoxification (mammals): 11, 1
- nucleoside and nucleotide degradation (archaea): 11, 1
- fluoroacetate and fluorothreonine biosynthesis: 11, 1
- mitochondrial NADPH production (yeast): 10, 7
- glycine biosynthesis II: 10, 3
- glycine cleavage: 10, 3
- UDP-N-acetyl-D-galactosamine biosynthesis II: 10, 4
- L-phenylalanine degradation VI (Stickland reaction): 10, 7
- PWY66-429: 10, 6
- tetrahydrofolate biosynthesis: 10, 3
- dTMP de novo biosynthesis (mitochondrial): 10, 3
- folate transformations I: 10, 6
- L-leucine biosynthesis: 10, 6
- starch degradation I: 9, 9
- NAD salvage pathway I (PNC VI cycle): 9, 5
- NAD de novo biosynthesis I (from aspartate): 9, 5
- adenine salvage: 9, 1
- L-arginine biosynthesis II (acetyl cycle): 9, 15
- UMP biosynthesis I: 9, 14
- UMP biosynthesis III: 9, 10
- trehalose degradation V: 9, 3
- UDP-N-acetyl-D-glucosamine biosynthesis II: 9, 3
- glyoxylate cycle: 9, 4
- 4-hydroxybenzoate biosynthesis I (eukaryotes): 9, 7
- L-tyrosine degradation V (Stickland reaction): 9, 7
- L-tryptophan degradation IV (via indole-3-lactate): 9, 7
- 3-hydroxypropanoate/4-hydroxybutanate cycle: 9, 8
- di-trans,poly-cis-undecaprenyl phosphate biosynthesis: 9, 2
- PWY1YI0-6: 9, 6
- vitamin K-epoxide cycle: 9, 6
- MQL6-NADH-OXIDO: 9, 6
- pyruvate decarboxylation to acetyl CoA: 8, 4
- chitin degradation II (Vibrio): 8, 1
- chitin degradation III (Serratia): 8, 1
- peptidoglycan recycling II: 8, 1
- gallate degradation III (anaerobic): 8, 4
- L-arginine biosynthesis IV (archaebacteria): 8, 15
- glucose and glucose-1-phosphate degradation: 8, 2
- GDP-glucose biosynthesis: 8, 2
- L-aspartate degradation II: 8, 7
- L-asparagine degradation III (mammalian): 8, 8
- coenzyme M biosynthesis II: 8, 7
- L-lysine biosynthesis I: 8, 7
- L-lysine biosynthesis VI: 8, 8
- pyruvate fermentation to butanol I: 8, 7
- GDP-mannose biosynthesis: 8, 3
- formaldehyde oxidation I: 8, 3
- 3-hydroxypropanoate cycle: 8, 7
- uracil degradation I (reductive): 8, 3
- thymine degradation: 8, 3
- starch degradation III: 8, 3
- 3-methylbutanol biosynthesis (engineered): 8, 6
- 4-deoxy-L-threo-hex-4-enopyranuronate degradation: 8, 8
- beta-D-glucuronide and D-glucuronate degradation: 8, 3
- pyrimidine deoxyribonucleosides salvage: 8, 2
- succinate to cytochrome bd oxidase electron transfer: 8, 4
- pyruvate fermentation to (R)-acetoin I: 7, 1
- pyruvate fermentation to (R)-acetoin II: 7, 1
- pyruvate fermentation to (S)-acetoin: 7, 1
- NAD salvage pathway V (PNC V cycle): 7, 3
- S-adenosyl-L-methionine salvage I: 7, 4
- PWY-6151-GS: 7, 4
- guanine and guanosine salvage II: 7, 1
- 2-oxoisovalerate decarboxylation to isobutanoyl-CoA: 7, 3
- 2-oxoglutarate decarboxylation to succinyl-CoA: 7, 3
- L-isoleucine biosynthesis V: 7, 6
- L-glutamate degradation V (via hydroxyglutarate): 7, 4
- 4-aminobutanoate degradation V: 7, 4
- L-glutamate degradation XI (reductive Stickland reaction): 7, 4
- trehalose degradation IV: 7, 2
- L-aspartate degradation I: 7, 6
- L-aspartate biosynthesis: 7, 6
- L-glutamate degradation II: 7, 6
- sulfolactate degradation III: 7, 6
- (R)-cysteate degradation: 7, 6
- L-lysine biosynthesis II: 7, 6
- L-lysine biosynthesis III: 7, 6
- THRBIOSYN-GS: 7, 3
- UDP-N-acetylmuramoyl-pentapeptide biosynthesis II (lysine-containing): 7, 6
- UDP-N-acetylmuramoyl-pentapeptide biosynthesis I (meso-diaminopimelate containing): 7, 6
- rosmarinic acid biosynthesis I: 7, 8
- 1,5-anhydrofructose degradation: 7, 2
- glucosinolate biosynthesis from homomethionine: 7, 4
- glucosinolate biosynthesis from phenylalanine: 7, 4
- glutathione-mediated detoxification I: 7, 4
- glucosinolate biosynthesis from tryptophan: 7, 4
- glutathione-mediated detoxification II: 7, 4
- glucosinolate biosynthesis from tyrosine: 7, 4
- felinine and 3-methyl-3-sulfanylbutan-1-ol biosynthesis: 7, 4
- glucosinolate biosynthesis from dihomomethionine: 7, 4
- glucosinolate biosynthesis from trihomomethionine: 7, 4
- glucosinolate biosynthesis from tetrahomomethionine: 7, 4
- glucosinolate biosynthesis from pentahomomethionine: 7, 4
- glucosinolate biosynthesis from hexahomomethionine: 7, 4
- sucrose degradation V (sucrose alpha-glucosidase): 7, 12
- folate polyglutamylation: 7, 4
- glycogen biosynthesis I (from ADP-D-Glucose): 7, 2
- glycogen biosynthesis III (from alpha-maltose 1-phosphate): 7, 2
- L-leucine degradation I: 7, 6
- L-histidine degradation III: 7, 6
- succinate fermentation to butanoate: 7, 3
- D-arabinose degradation I: 7, 4
- pectin degradation II: 7, 2
- L-rhamnose degradation I: 7, 3
- CMP-N-acetylneuraminate biosynthesis I (eukaryotes): 7, 3
- methylsalicylate degradation: 7, 1
- methyl indole-3-acetate interconversion: 7, 1
- retinol biosynthesis: 7, 1
- aerobic respiration II (cytochrome c) (yeast): 7, 8
- trehalose degradation II (cytosolic): 6, 2
- NAD salvage pathway II (PNC IV cycle): 6, 4
- NAD phosphorylation and transhydrogenation: 6, 1
- PWY-8148: 6, 1
- glycine betaine degradation I: 6, 3
- L-ornithine biosynthesis I: 6, 4
- 4-amino-2-methyl-5-diphosphomethylpyrimidine biosynthesis II: 6, 2
- D-galactose detoxification: 6, 2
- D-xylose degradation I: 6, 1
- 6-hydroxymethyl-dihydropterin diphosphate biosynthesis I: 6, 1
- flavin biosynthesis I (bacteria and plants): 6, 3
- L-cysteine biosynthesis I: 6, 5
- UDP-N-acetylmuramoyl-pentapeptide biosynthesis III (meso-diaminopimelate containing): 6, 5
- TRPSYN-PWY2: 6, 6
- photorespiration: 6, 3
- UDP-N-acetyl-D-galactosamine biosynthesis III: 6, 2
- UDP-N-acetyl-D-glucosamine biosynthesis I: 6, 2
- mannitol degradation II: 6, 2
- beta-(1,4)-mannan degradation: 6, 3
- L-cysteine biosynthesis III (from L-homocysteine): 6, 6
- pentose phosphate pathway (oxidative branch) I: 6, 3
- glucosylglycerol biosynthesis: 6, 2
- D-fructuronate degradation: 6, 7
- 3,6-anhydro-alpha-L-galactopyranose degradation: 6, 7
- L-isoleucine degradation I: 6, 3
- L-valine degradation I: 6, 3
- lactose degradation III: 6, 7
- N-acetylneuraminate and N-acetylmannosamine degradation II: 6, 2
- phosphopantothenate biosynthesis I: 6, 3
- ethylene glycol degradation: 6, 1
- pyrimidine deoxyribonucleosides degradation: 6, 1
- estradiol biosynthesis I (via estrone): 6, 1
- plasmalogen biosynthesis I (aerobic): 6, 2
- acyl-[acyl-carrier protein] thioesterase pathway: 6, 1
- palmitoleate biosynthesis II (plants and bacteria): 6, 1
- mycobacterial sulfolipid biosynthesis: 6, 1
- succinate to cytochrome bo oxidase electron transfer: 6, 2
- trehalose degradation VI (periplasmic): 5, 6
- butanol and isobutanol biosynthesis (engineered): 5, 3
- poly(ribitol phosphate) wall teichoic acid biosynthesis I (B. subtilis): 5, 32
- poly(ribitol phosphate) wall teichoic acid biosynthesis II (S. aureus): 5, 32
- phosphate acquisition: 5, 3
- adenosine ribonucleotides de novo biosynthesis: 5, 3
- coenzyme A biosynthesis I (prokaryotic): 5, 3
- NAD biosynthesis from 2-amino-3-carboxymuconate semialdehyde: 5, 3
- methylglyoxal degradation VI: 5, 3
- pyruvate fermentation to ethanol I: 5, 2
- chitin degradation to ethanol: 5, 6
- acetylene degradation: 5, 3
- ethanolamine utilization: 5, 3
- pyruvate fermentation to ethanol III: 5, 5
- 2'-deoxy-alpha-D-ribose 1-phosphate degradation: 5, 1
- L-ornithine biosynthesis II: 5, 8
- L-citrulline biosynthesis: 5, 8
- pyridoxal 5'-phosphate salvage I: 5, 1
- pyridoxal 5'-phosphate salvage II (plants): 5, 1
- nicotine biosynthesis: 5, 3
- tetrahydromonapterin biosynthesis: 5, 1
- erythro-tetrahydrobiopterin biosynthesis I: 5, 1
- preQ0 biosynthesis: 5, 1
- threo-tetrahydrobiopterin biosynthesis: 5, 1
- drosopterin and aurodrosopterin biosynthesis: 5, 1
- 6-hydroxymethyl-dihydropterin diphosphate biosynthesis IV (Plasmodium): 5, 1
- L-histidine degradation II: 5, 3
- L-tryptophan biosynthesis: 5, 6
- chitin derivatives degradation: 5, 2
- streptomycin biosynthesis: 5, 1
- UDP-alpha-D-glucose biosynthesis I: 5, 1
- CDP-6-deoxy-D-gulose biosynthesis: 5, 1
- diethylphosphate degradation: 5, 3
- Entner-Doudoroff shunt: 5, 4
- pyrimidine ribonucleosides salvage II: 5, 1
- inosine-5'-phosphate biosynthesis I: 5, 3
- inosine-5'-phosphate biosynthesis II: 5, 3
- IMPSYN-HIGH-HCO3: 5, 3
- PHLOROGLUCINOL-DEG-PWY: 5, 1
- heparin degradation: 5, 2
- dTDP-L-rhamnose biosynthesis: 5, 4
- flavin biosynthesis II (archaea): 5, 4
- thiazole component of thiamine diphosphate biosynthesis I: 5, 5
- THIAZOLE-SYN-GS1: 5, 5
- hydrogen production III: 5, 5
- hydrogen production VI: 5, 5
- hydrogen production VIII: 5, 5
- phosphatidylethanolamine biosynthesis II: 5, 1
- NADH to fumarate electron transfer: 5, 3
- hydrogen to fumarate electron transfer: 5, 3
- glycerol-3-phosphate to fumarate electron transfer: 5, 3
- peptidoglycan maturation (meso-diaminopimelate containing): 5, 1
- arsenate detoxification III (mycothiol): 4, 34
- poly(glycerol phosphate) wall teichoic acid biosynthesis: 4, 30
- S-adenosyl-L-methionine cycle II: 4, 2
- adenine and adenosine salvage II: 4, 1
- (aminomethyl)phosphonate degradation: 4, 1
- glyphosate degradation III: 4, 1
- C4 photosynthetic carbon assimilation cycle, NADP-ME type: 4, 6
- reductive monocarboxylic acid cycle: 4, 5
- L-carnitine degradation III: 4, 5
- L-threonine degradation V: 4, 3
- 2-aminoethylphosphonate degradation I: 4, 2
- L-threonine degradation IV: 4, 1
- ethanol degradation II: 4, 2
- cis-genanyl-CoA degradation: 4, 3
- nitrate reduction VI (assimilatory): 4, 7
- nitrate reduction V (assimilatory): 4, 7
- ammonia assimilation cycle II: 4, 3
- purine nucleobases degradation I (anaerobic): 4, 4
- toxoflavin biosynthesis: 4, 2
- L-homoserine biosynthesis: 4, 2
- PWY1ZNC-1: 4, 4
- sulfate activation for sulfonation: 4, 4
- SO4ASSIM-PWY2: 4, 4
- L-serine biosynthesis I: 4, 2
- L-cysteine biosynthesis VII (from S-sulfo-L-cysteine): 4, 1
- L-homocysteine biosynthesis: 4, 5
- seleno-amino acid detoxification and volatilization I: 4, 2
- seleno-amino acid detoxification and volatilization III: 4, 2
- L-methionine degradation II: 4, 2
- dimethyl sulfide biosynthesis from methionine: 4, 2
- L-phenylalanine biosynthesis I: 4, 7
- L-tyrosine degradation III: 4, 7
- L-phenylalanine degradation III: 4, 7
- L-tyrosine biosynthesis I: 4, 7
- L-phenylalanine biosynthesis III (cytosolic, plants): 4, 7
- coumarins biosynthesis (engineered): 4, 2
- traumatin and (Z)-3-hexen-1-yl acetate biosynthesis: 4, 2
- L-tryptophan degradation X (mammalian, via tryptamine): 4, 2
- detoxification of reactive carbonyls in chloroplasts: 4, 2
- ethylene glycol biosynthesis (engineered): 4, 2
- D-sorbitol biosynthesis I: 4, 1
- sucrose biosynthesis III: 4, 1
- propanoyl CoA degradation I: 4, 4
- GDP-L-fucose biosynthesis I (from GDP-D-mannose): 4, 5
- 2-methylcitrate cycle I: 4, 1
- 2-methylcitrate cycle II: 4, 1
- sedoheptulose bisphosphate bypass: 4, 2
- inosine-5'-phosphate biosynthesis III: 4, 3
- L-valine degradation II: 4, 2
- L-leucine degradation III: 4, 2
- L-isoleucine degradation II: 4, 2
- L-valine degradation III (oxidative Stickland reaction): 4, 5
- PWY-8184: 4, 5
- L-leucine degradation V (oxidative Stickland reaction): 4, 5
- rosmarinic acid biosynthesis II: 4, 1
- maltose degradation: 4, 1
- pyruvate fermentation to butanoate: 4, 6
- L-arabinose degradation I: 4, 2
- L-lactaldehyde degradation (anaerobic): 4, 1
- FUCDEGRA-NP: 4, 1
- CMP-N-acetylneuraminate biosynthesis II (bacteria): 4, 2
- heparan sulfate degradation: 4, 2
- kojibiose degradation: 4, 1
- thiamine salvage IV (yeast): 4, 2
- thiamine formation from pyrithiamine and oxythiamine (yeast): 4, 2
- bile acids epimerization: 4, 1
- bile acid 7alpha-dehydroxylation: 4, 1
- iso-bile acids biosynthesis I: 4, 1
- bile acid 7beta-dehydroxylation: 4, 1
- BAI-PWY: 4, 1
- lipid IVA biosynthesis: 4, 4
- lipid IVA biosynthesis (P. putida): 4, 4
- cob(II)yrinate a,c-diamide biosynthesis II (late cobalt incorporation): 4, 5
- thiazole component of thiamine diphosphate biosynthesis II: 4, 4
- glyoxylate assimilation: 4, 3
- heptadecane biosynthesis: 4, 1
- alkane biosynthesis I: 4, 1
- starch degradation II: 4, 1
- (1,4)-beta-D-xylan degradation: 4, 2
- luteolin triglucuronide degradation: 4, 2
- pyruvate fermentation to acetate VIII: 3, 1
- UTP and CTP dephosphorylation II: 3, 29
- ATP biosynthesis: 3, 28
- molybdenum cofactor biosynthesis: 3, 31
- ethylene biosynthesis III (microbes): 3, 2
- coenzyme A biosynthesis II (eukaryotic): 3, 3
- urea cycle: 3, 8
- ethylene biosynthesis I (plants): 3, 3
- methylgallate degradation: 3, 5
- protocatechuate degradation I (meta-cleavage pathway): 3, 5
- L-threonine degradation I: 3, 4
- L-serine degradation: 3, 1
- ethanol degradation I: 3, 1
- L-lysine fermentation to acetate and butanoate: 3, 3
- sulfolactate degradation II: 3, 3
- tetracenomycin C biosynthesis: 3, 5
- acetate conversion to acetyl-CoA: 3, 1
- lupulone and humulone biosynthesis: 3, 1
- colupulone and cohumulone biosynthesis: 3, 1
- ethanol degradation III: 3, 1
- ethanol degradation IV: 3, 1
- adlupulone and adhumulone biosynthesis: 3, 1
- L-proline biosynthesis I: 3, 2
- L-Ndelta-acetylornithine biosynthesis: 3, 2
- L-glutamate biosynthesis I: 3, 11
- L-glutamine biosynthesis I: 3, 2
- nitrate reduction II (assimilatory): 3, 2
- L-asparagine biosynthesis I: 3, 7
- L-asparagine biosynthesis III (tRNA-dependent): 3, 7